One subsystem of Achromobacter xylosoxidans GCA_001707475.1 (cristalzucsd/Achromobacter_xylosoxidans), a genome-scale metabolic model of Achromobacter xylosoxidans: 80 reactions and 65 genes.
The model file names no subsystems; reactions are grouped by the subsystem or pathway that their identifiers have in BiGG, VMH, KEGG or MetaCyc, so a group may be only a fragment of its pathway.

- 2 O2 + Hydrogen sulfide → 2 H+ + Sulfate in the cytoplasm. Hydrogen sulfide oxidation, no gene assigned. MetaNetX MNXR100493.
- O2 [periplasm] ⇌ O2 [cytoplasm]. O2 transport via diffusion (periplasm), spontaneous (no gene). MetaNetX MNXR102090.
- H+ [periplasm] + Enterochelin [periplasm] → H+ [cytoplasm] + Enterochelin [extracellular]. Enterochelin transport (secretion periplasm), encoded by G_ODA13987__46__1 [ODA13987.1]. MetaNetX MNXR99548.
- Iron (Fe3+) + Enterochelin → Fe-enterobactin in the extracellular. Enterobactin Fe(III) binding (spontaneous), spontaneous (no gene). MetaNetX MNXR99547.
- Hydrogen cyanide + Thiosulfate → Thiocyanate + H+ + Sulfite in the periplasm. Cyanide sulfurtransferase (periplasmic) (EC 2.8.1.1), encoded by G_OCZ99845__46__1 [OCZ99845.1] or G_ODA08334__46__1 [ODA08334.1]. Rhea 16883, 16884; KEGG R01931; MetaNetX MNXR138187.
- Nitric oxide [periplasm] ⇌ Nitric oxide [cytoplasm]. NO transport (diffusion), spontaneous (no gene). MetaNetX MNXR101998.
- Nitrous oxide [periplasm] ⇌ Nitrous oxide [cytoplasm]. Nitrious oxide transport (diffusion), spontaneous (no gene). MetaNetX MNXR101797.
- Ferrichrome minus Fe(III) + Iron (Fe3+) → Ferrichrome in the extracellular. Ferrichrome Fe(III)-loading reaction (spontaneous), spontaneous (no gene). MetaNetX MNXR99536.
- Aerobactin minus Fe3 + Iron (Fe3+) → Aerobactin in the extracellular. Aerobactin Fe-loading reaction (spontaneous), spontaneous (no gene). MetaNetX MNXR95928.
- Iron (Fe3+) + Ferroxamine minus Fe(3) → Generic ferrioxamine-Fe-III in the extracellular. Ferroxamine Fe3-loading reaction (spontaneous), spontaneous (no gene). MetaNetX MNXR143101.
- Iron (Fe3+) + Fe(III)hydoxamate, unloaded → Fe(III)hydroxamate in the extracellular. Fe(III) hydroxamate Fe-loading reaction (spontaneaous), spontaneous (no gene). MetaNetX MNXR99520.
- Coprogen unloaded (no Fe(III)) + Iron (Fe3+) → Coprogen in the extracellular. Coprogen Fe-loading reaction (spontaneaous), spontaneous (no gene). MetaNetX MNXR96874.
- Ammonium [periplasm] ⇌ Ammonium [cytoplasm]. Ammonia reversible transport (periplasm), encoded by G_ODA00640__46__1 [ODA00640.1]. Rhea 28749, 28748; MetaNetX MNXR101950.
- Nitrate [periplasm] + Nitrite [cytoplasm] → Nitrite [periplasm] + Nitrate [cytoplasm]. Nitrate transport in via nitrite antiport (periplasm), encoded by G_ODA08389__46__1 [ODA08389.1] or G_ODA08388__46__1 [ODA08388.1]. Rhea 28746, 28743; MetaNetX MNXR101995.
- ATP [cytoplasm] + Tungstate [periplasm] + H2O [cytoplasm] → H+ [cytoplasm] + ADP [cytoplasm] + Phosphate [cytoplasm] + Tungstate [cytoplasm]. Tungstate transport via ABC system (periplasm) (EC 3.6.3.55), encoded by G_ODA00357__46__1 [ODA00357.1] and G_ODA00358__46__1 [ODA00358.1] and G_ODA00359__46__1 [ODA00359.1]. Rhea 35030, 35028; MetaNetX MNXR104978.
- ATP [cytoplasm] + Molybdate [periplasm] + H2O [cytoplasm] → H+ [cytoplasm] + ADP [cytoplasm] + Phosphate [cytoplasm] + Molybdate [cytoplasm]. Molybdate transport via ABC system (periplasm) (EC 3.6.3.29), encoded by (G_ODA00357__46__1 [ODA00357.1] and G_ODA00358__46__1 [ODA00358.1] and G_ODA00359__46__1 [ODA00359.1]) or (G_OCZ97289__46__1 [OCZ97289.1] and G_OCZ97288__46__1 [OCZ97288.1] and G_OCZ99788__46__1 [OCZ99788.1]) or (G_OCZ97287__46__1 [OCZ97287.1] and G_OCZ99785__46__1 [OCZ99785.1] and G_OCZ97289__46__1 [OCZ97289.1] and G_OCZ97288__46__1 [OCZ97288.1]) or ((G_OCZ99786__46__1 [OCZ99786.1] or G_OCZ97288__46__1 [OCZ97288.1]) and G_OCZ99787__46__1 [OCZ99787.1] and G_OCZ97289__46__1 [OCZ97289.1]). Rhea 22020, 22023; MetaNetX MNXR101689.
- ATP [cytoplasm] + Magnesium [periplasm] + H2O [cytoplasm] → H+ [cytoplasm] + Magnesium [cytoplasm] + ADP [cytoplasm] + Phosphate [cytoplasm]. Magnesium (Mg+2) ABC transporter (ubtake, periplasm) (EC 3.6.3.2), encoded by G_OCZ93491__46__1 [OCZ93491.1]. Rhea 10261, 10262; MetaNetX MNXR101505.
- 2 H+ [cytoplasm] + Magnesium [periplasm] ⇌ 2 H+ [periplasm] + Magnesium [cytoplasm]. Magnesium (Mg+2) transport in/out via proton antiport (periplasm), no gene assigned. MetaNetX MNXR101508.
- Sulfur dioxide [periplasm] ⇌ Sulfur dioxide [cytoplasm]. SO2 transport via diffusion (periplasm), spontaneous (no gene). MetaNetX MNXR104456.
- H+ [periplasm] + Sulfate [periplasm] → H+ [cytoplasm] + Sulfate [cytoplasm]. Sulfate transport in via proton symport (periplasm to cytoplasm), no gene assigned. Rhea 28575, 28574; MetaNetX MNXR104466.
- Sodium [periplasm] + Calcium [cytoplasm] ⇌ Calcium [periplasm] + Sodium [cytoplasm]. Calcium / sodium antiporter (1:1), no gene assigned. Rhea 29258, 29256; MetaNetX MNXR96460.
- Magnesium [periplasm] → Magnesium [cytoplasm]. Magnesium (+2) transport in via diffusion, encoded by G_OCZ75962__46__1 [OCZ75962.1]. Rhea 29827, 29828; MetaNetX MNXR101507.
- H+ [cytoplasm] + 2 Chloride [periplasm] → H+ [periplasm] + 2 Chloride [cytoplasm]. Chloride transport out via proton antiport (2:1) (periplasm), encoded by G_OCZ92456__46__1 [OCZ92456.1]. Rhea 29569, 29567; MetaNetX MNXR96796.
- 2 Citrate + Iron (Fe3+) → Fe(III)dicitrate in the extracellular. Dicitrate Fe(III) binding (spontaneous), spontaneous (no gene).
- H+ [periplasm] + Phosphate [periplasm] → H+ [cytoplasm] + Phosphate [cytoplasm]. Phosphate reversible transport via symport (periplasm), encoded by G_OCZ87201__46__1 [OCZ87201.1]. Rhea 29939, 29941; MetaNetX MNXR102872.
- Chloride [periplasm] → Chloride [cytoplasm]. Chloride ion transport in via diffusion (periplasm), encoded by G_OCZ92456__46__1 [OCZ92456.1].
- Phosphate [cytoplasm] → Phosphate [periplasm]. Phosphate export via facillated diffusion (periplasm), encoded by G_OCZ99841__46__1 [OCZ99841.1].
- ATP [cytoplasm] + H2O [cytoplasm] + Thiosulfate [periplasm] → H+ [cytoplasm] + ADP [cytoplasm] + Phosphate [cytoplasm] + Thiosulfate [cytoplasm]. Thiosulfate transport via ABC system (periplasm) (EC 3.6.3.25), encoded by G_OCZ99788__46__1 [OCZ99788.1] or ((G_OCZ99786__46__1 [OCZ99786.1] or G_OCZ97288__46__1 [OCZ97288.1]) and G_OCZ99787__46__1 [OCZ99787.1] and G_OCZ97289__46__1 [OCZ97289.1]). Rhea 29872, 29873; MetaNetX MNXR104964.
- ATP [cytoplasm] + H2O [cytoplasm] + Sulfate [periplasm] → H+ [cytoplasm] + ADP [cytoplasm] + Phosphate [cytoplasm] + Sulfate [cytoplasm]. Sulfate transport via ABC system (periplasm) (EC 3.6.3.25), encoded by G_OCZ99788__46__1 [OCZ99788.1] or ((G_OCZ99786__46__1 [OCZ99786.1] or G_OCZ97288__46__1 [OCZ97288.1]) and G_OCZ99787__46__1 [OCZ99787.1] and G_OCZ97289__46__1 [OCZ97289.1]). Rhea 10192, 10193; MetaNetX MNXR104655.
- Acetyl-CoA + Aminomethylphosphonate → 2-N-acetamidomethylphosphonate + Coenzyme A in the cytoplasm. Aminoalkylphosphonate N-acetyltransferase, encoded by G_OCZ86053__46__1 [OCZ86053.1].
- ATP [cytoplasm] + H2O [cytoplasm] + Cu+ [cytoplasm] → H+ [cytoplasm] + ADP [cytoplasm] + Phosphate [cytoplasm] + Cu+ [periplasm]. Copper (Cu +1) ABC transporter (periplasm) (EC 3.6.3.54), encoded by G_OCZ74983__46__1 [OCZ74983.1]. Rhea 25795, 25794; MetaNetX MNXR96949.
- Mercury charged 2 [cytoplasm] + ATP [cytoplasm] + H2O [cytoplasm] → H+ [cytoplasm] + ADP [cytoplasm] + Phosphate [cytoplasm] + Mercury charged 2 [periplasm]. Mercury (Hg+2) ABC transporter (periplasm), encoded by G_OCZ74983__46__1 [OCZ74983.1]. MetaNetX MNXR100623.
- 2 Fe(III)dicitrate + Nicotinamide adenine dinucleotide phosphate - reduced → H+ + 2 Fe2+ + Nicotinamide adenine dinucleotide phosphate + 4 Citrate in the cytoplasm. Ferric-dicitrate reductase via nadph, encoded by G_OCZ83523__46__1 [OCZ83523.1].
- H+ [periplasm] + Fe2+ [cytoplasm] → Fe2+ [periplasm] + H+ [cytoplasm]. Iron (Fe+2) transport out via proton antiport (periplasm), encoded by G_ODA00233__46__1 [ODA00233.1]. Rhea 29441, 29439; MetaNetX MNXR99506.
- 4 Fe2+ + 4 H+ + O2 → 2 H2O + 4 Iron (Fe3+) in the periplasm. Ferroxidase (EC 1.16.3.1), encoded by G_OCZ73460__46__1 [OCZ73460.1]. Rhea 11437, 11149; KEGG R00078; MetaNetX MNXR99561.
- ATP [cytoplasm] + H2O [cytoplasm] + Iron (Fe3+) [periplasm] → H+ [cytoplasm] + ADP [cytoplasm] + Phosphate [cytoplasm] + Iron (Fe3+) [cytoplasm]. Iron (III) transport via ABC system (periplasm to cytoplasm) (EC 3.6.3.30), no gene assigned. Rhea 12335, 12332; MetaNetX MNXR99525.
- Fe2+ [periplasm] + H+ [periplasm] → H+ [cytoplasm] + Fe2+ [cytoplasm]. Iron (II) transport in via proton symport (periplasm), encoded by G_ODA05754__46__1 [ODA05754.1] or G_OCZ63820__46__1 [OCZ63820.1]. Rhea 29579, 29582; MetaNetX MNXR99501.
- Fe2+ [periplasm] → Fe2+ [cytoplasm]. Iron (+2) transport in via permease (no H+), encoded by G_OCZ66796__46__1 [OCZ66796.1]. Rhea 28488, 28487; MetaNetX MNXR99505.
- ATP [cytoplasm] + H2O [cytoplasm] + Phosphate [periplasm] → H+ [cytoplasm] + ADP [cytoplasm] + 2 Phosphate [cytoplasm]. Phosphate transport via ABC system (uptake, periplasm) (EC 3.6.3.27), encoded by G_OCZ83749__46__1 [OCZ83749.1] and G_OCZ83747__46__1 [OCZ83747.1] and G_OCZ83748__46__1 [OCZ83748.1] and G_OCZ83750__46__1 [OCZ83750.1]. Rhea 24441, 24442; MetaNetX MNXR102870.
- H+ [periplasm] + Mercury charged 2 [cytoplasm] → H+ [cytoplasm] + Mercury charged 2 [periplasm]. Mercury (Hg+2) transport out via proton antiport (periplasm), encoded by G_ODA00233__46__1 [ODA00233.1]. MetaNetX MNXR100624.
- 2 H+ [periplasm] + Sodium [cytoplasm] → 2 H+ [cytoplasm] + Sodium [periplasm]. Sodium proton antiporter (H:NA is 2) (periplasm), encoded by G_OCZ71906__46__1 [OCZ71906.1]. Rhea 29252, 29251; MetaNetX MNXR101915.
- ATP [cytoplasm] + Selenate [periplasm] + H2O [cytoplasm] → H+ [cytoplasm] + ADP [cytoplasm] + Phosphate [cytoplasm] + Selenate [cytoplasm]. Selenatenate transport via ABC system (periplasm), encoded by (G_OCZ97289__46__1 [OCZ97289.1] and G_OCZ99788__46__1 [OCZ99788.1] and G_OCZ97287__46__1 [OCZ97287.1] and G_OCZ97288__46__1 [OCZ97288.1]) or (G_OCZ97289__46__1 [OCZ97289.1] and G_OCZ99788__46__1 [OCZ99788.1] and G_OCZ99785__46__1 [OCZ99785.1] and G_OCZ97288__46__1 [OCZ97288.1]) or G_OCZ97312__46__1 [OCZ97312.1] or G_OCZ97313__46__1 [OCZ97313.1].
- ATP [cytoplasm] + H2O [cytoplasm] + Fe(III)hydroxamate [periplasm] → H+ [cytoplasm] + ADP [cytoplasm] + Phosphate [cytoplasm] + Fe(III)hydroxamate [cytoplasm]. Ferric-dicitrate transport via ABC system (periplasm), encoded by G_ODA11770__46__1 [ODA11770.1] and G_OCZ78923__46__1 [OCZ78923.1]. MetaNetX MNXR99519.
- ATP [cytoplasm] + H2O [cytoplasm] + Fe(III)dicitrate [periplasm] → H+ [cytoplasm] + ADP [cytoplasm] + Phosphate [cytoplasm] + Iron (Fe3+) [cytoplasm] + 2 Citrate [cytoplasm]. Iron transport from ferric-dicitrate via ABC system (periplasm), encoded by G_OCZ78923__46__1 [OCZ78923.1] and G_ODA11770__46__1 [ODA11770.1]. MetaNetX MNXR99508.
- H+ [periplasm] + Calcium [cytoplasm] → Calcium [periplasm] + H+ [cytoplasm]. Calcium (Ca+2) transport out via proton antiport (periplasm), encoded by G_OCZ97269__46__1 [OCZ97269.1]. MetaNetX MNXR96437.
- H+ [periplasm] + Sodium [cytoplasm] → H+ [cytoplasm] + Sodium [periplasm]. Sodium transport out via proton antiport (cytoplasm to periplasm), encoded by G_OCZ97269__46__1 [OCZ97269.1]. Rhea 29422, 29420; MetaNetX MNXR101803.
- ATP [cytoplasm] + Ferrichrome [periplasm] + H2O [cytoplasm] → H+ [cytoplasm] + ADP [cytoplasm] + Phosphate [cytoplasm] + Ferrichrome [cytoplasm]. Ferrichrome transport via ABC system (periplasm) (EC 3.6.3.34), encoded by G_ODA11770__46__1 [ODA11770.1] and G_OCZ78923__46__1 [OCZ78923.1] and G_OCZ78942__46__1 [OCZ78942.1]. MetaNetX MNXR99535.
- ATP [cytoplasm] + H2O [cytoplasm] + Fe-enterobactin [periplasm] → H+ [cytoplasm] + ADP [cytoplasm] + Phosphate [cytoplasm] + Fe-enterobactin [cytoplasm]. Fe-enterobactin transport via ABC system (periplasm) (EC 3.6.3.34), encoded by (G_ODA11770__46__1 [ODA11770.1] and G_OCZ78923__46__1 [OCZ78923.1] and G_OCZ78942__46__1 [OCZ78942.1]) or G_OCZ78943__46__1 [OCZ78943.1]. MetaNetX MNXR99546.
- Nicotinamide adenine dinucleotide phosphate - reduced + 2 Fe-enterobactin → H+ + 2 Fe2+ + Nicotinamide adenine dinucleotide phosphate + 2 Enterochelin in the cytoplasm. Fe-enterobactin reduction via nadph, encoded by G_OCZ83523__46__1 [OCZ83523.1].
- O2 + Isethionic acid + Reduced FMN → H+ + Sulfite + H2O + FMN + Glycolaldehyde in the cytoplasm. FMNH2-dependent monooxygenase (EC 1.14.14.5), encoded by G_OCZ94859__46__1 [OCZ94859.1]. Rhea 29718, 29715; MetaNetX MNXR99485.
- O2 + Reduced FMN + Ethanesulfonate → H+ + Sulfite + H2O + FMN + Acetaldehyde in the cytoplasm. FMNH2-dependent monooxygenase (ethanesulfonate), encoded by G_OCZ94859__46__1 [OCZ94859.1]. Rhea 29730, 29727; MetaNetX MNXR99489.
- O2 + Butanesulfonate + Reduced FMN → Butanal + H+ + Sulfite + H2O + FMN in the cytoplasm. FMNH2-dependent monooxygenase (butanesulfonate) (EC 1.14.14.5), encoded by G_OCZ94859__46__1 [OCZ94859.1]. MetaNetX MNXR99491.
- O2 + Sulfoacetate + Reduced FMN → H+ + Sulfite + Glyoxylate + H2O + FMN in the cytoplasm. FMNH2-dependent monooxygenase (sulfoacetate), encoded by G_OCZ94859__46__1 [OCZ94859.1]. Rhea 29312, 29311; MetaNetX MNXR99495.
- O2 + Reduced FMN + Methanesulfonate → H+ + Formaldehyde + Sulfite + H2O + FMN in the cytoplasm. FMNH2-dependent monooxygenase (methanesulfonate) (EC 1.14.14.34, 1.14.14.5), encoded by G_OCZ94859__46__1 [OCZ94859.1]. Rhea 29307, 29309; KEGG R10206; MetaNetX MNXR99487.
- ATP [cytoplasm] + H2O [cytoplasm] + 2-3-dihydroxybenzoylserine trimer-Fe-III [periplasm] → H+ [cytoplasm] + ADP [cytoplasm] + Phosphate [cytoplasm] + 2-3-dihydroxybenzoylserine trimer-Fe-III [cytoplasm]. 23dhbsz3 Fe III transport via ABC system periplasm, encoded by G_ODA11770__46__1 [ODA11770.1] and G_OCZ78923__46__1 [OCZ78923.1] and G_OCZ78942__46__1 [OCZ78942.1] and G_OCZ78943__46__1 [OCZ78943.1]. MetaNetX MNXR97371.
- Nicotinamide adenine dinucleotide phosphate - reduced + 2 2-3-dihydroxybenzoylserine trimer-Fe-III → 3 H+ + 2 Fe2+ + Nicotinamide adenine dinucleotide phosphate + 2 2-3-dihydroxybenzoylserine trimer in the cytoplasm. Fe(III)-(2,3-dihydroxybenzoylserine)3 reductase via NADPH, encoded by G_OCZ83523__46__1 [OCZ83523.1].
- Selenite [periplasm] + ATP [cytoplasm] + H2O [cytoplasm] → H+ [cytoplasm] + ADP [cytoplasm] + Phosphate [cytoplasm] + Selenite [cytoplasm]. Selenite ABC transporter (periplasm), encoded by (G_OCZ97289__46__1 [OCZ97289.1] and G_OCZ99788__46__1 [OCZ99788.1] and G_OCZ97287__46__1 [OCZ97287.1] and G_OCZ97288__46__1 [OCZ97288.1]) or (G_OCZ97289__46__1 [OCZ97289.1] and G_OCZ99788__46__1 [OCZ99788.1] and G_OCZ99785__46__1 [OCZ99785.1] and G_OCZ97288__46__1 [OCZ97288.1]).
- H+ [extracellular] + Silver [cytoplasm] → Silver [extracellular] + H+ [cytoplasm]. Silver transport out via proton antiport, encoded by G_OCZ81162__46__1 [OCZ81162.1] and G_OCZ73668__46__1 [OCZ73668.1] and G_OCZ63692__46__1 [OCZ63692.1]. MetaNetX MNXR95620.
- 2 Reduced glutathione + Arsenate → Arsenite + H2O + Oxidized glutathione in the cytoplasm. Arsenate reductase (EC 1.20.4.1), encoded by G_OCZ77922__46__1 [OCZ77922.1]. MetaNetX MNXR96113.
- H+ [periplasm] + Potassium [periplasm] → H+ [cytoplasm] + Potassium [cytoplasm]. Potassium transport in via proton symport (periplasm), encoded by G_OCZ70438__46__1 [OCZ70438.1] or G_OCZ70439__46__1 [OCZ70439.1]. Rhea 28490, 28493; MetaNetX MNXR100951.
- H+ [periplasm] + Potassium [cytoplasm] → H+ [cytoplasm] + Potassium [periplasm]. Potassium transport out via proton antiport (periplasm), encoded by G_OCZ97269__46__1 [OCZ97269.1] or G_OCZ93100__46__1 [OCZ93100.1]. Rhea 29470, 29467; MetaNetX MNXR100939.
- ATP [cytoplasm] + H2O [cytoplasm] + Potassium [periplasm] → H+ [cytoplasm] + ADP [cytoplasm] + Phosphate [cytoplasm] + Potassium [cytoplasm]. Potassium ABC transporter (periplasm) (EC 3.6.3.10, 3.6.3.12), encoded by G_OCZ67878__46__1 [OCZ67878.1] and G_OCZ67877__46__1 [OCZ67877.1] and (G_OCZ67876__46__1 [OCZ67876.1] or G_OCZ67876__46__1 [OCZ67876.1]). Rhea 16777, 16778; MetaNetX MNXR100657.
- ATP [cytoplasm] + Nickel [periplasm] + H2O [cytoplasm] → H+ [cytoplasm] + Nickel [cytoplasm] + ADP [cytoplasm] + Phosphate [cytoplasm]. Nickel transport via ABC system (uptake, periplasm) (EC 3.6.3.24), encoded by (G_OCZ71586__46__1 [OCZ71586.1] and G_OCZ81861__46__1 [OCZ81861.1] and G_ODA01382__46__1 [ODA01382.1] and G_OCZ70907__46__1 [OCZ70907.1] and G_OCZ66131__46__1 [OCZ66131.1]) or G_OCZ93491__46__1 [OCZ93491.1]. Rhea 15557, 15558; MetaNetX MNXR101959.
- Nickel [cytoplasm] + H+ [periplasm] → H+ [cytoplasm] + Nickel [periplasm]. Nickle (Ni+2) transport out via proton antiport (periplasm), encoded by G_ODA00233__46__1 [ODA00233.1] or G_ODA01859__46__1 [ODA01859.1]. MetaNetX MNXR101956.
- Nickel [periplasm] → Nickel [cytoplasm]. Nickel (+2) transport in via permease (no H+), encoded by G_OCZ96062__46__1 [OCZ96062.1] or G_OCZ85297__46__1 [OCZ85297.1]. Rhea 29833, 29831; MetaNetX MNXR101958.
- Nickel [cytoplasm] + ATP [cytoplasm] + H2O [cytoplasm] → H+ [cytoplasm] + ADP [cytoplasm] + Phosphate [cytoplasm] + Nickel [periplasm]. Nickle (Ni+2) ABC transporter (periplasm) (EC 3.6.3.24), encoded by G_OCZ74983__46__1 [OCZ74983.1]. Rhea 15560, 15559; MetaNetX MNXR101955.
- ATP [cytoplasm] + Copper [cytoplasm] + H2O [cytoplasm] → Copper [periplasm] + H+ [cytoplasm] + ADP [cytoplasm] + Phosphate [cytoplasm]. Copper (Cu+2) ABC transporter (periplasm) (EC 3.6.3.4), encoded by G_OCZ74983__46__1 [OCZ74983.1] or G_OCZ97506__46__1 [OCZ97506.1] or G_ODA00386__46__1 [ODA00386.1] or G_ODA00386__46__1 [ODA00386.1]. Rhea 10376, 10377; MetaNetX MNXR96950.
- Copper [periplasm] → Copper [cytoplasm]. Copper transport in via permease (no H+), encoded by G_OCZ66796__46__1 [OCZ66796.1]. Rhea 28705, 28706; MetaNetX MNXR96951.
- Cadmium [cytoplasm] + ATP [cytoplasm] + H2O [cytoplasm] → H+ [cytoplasm] + Cadmium [periplasm] + ADP [cytoplasm] + Phosphate [cytoplasm]. Cadmium (Cd+2) ABC transporter (periplasm) (EC 3.6.3.46, 3.6.3.3), encoded by G_OCZ97506__46__1 [OCZ97506.1] or G_OCZ74983__46__1 [OCZ74983.1]. Rhea 12134, 12135; MetaNetX MNXR96495.
- Cadmium [periplasm] → Cadmium [cytoplasm]. Cadmium (+2) transport in via permease (no H+), encoded by G_OCZ66796__46__1 [OCZ66796.1]. Rhea 28709, 28708; MetaNetX MNXR96499.
- Cadmium [cytoplasm] + H+ [periplasm] → H+ [cytoplasm] + Cadmium [periplasm]. Cadmium (Cd+2) transport out via proton antiport (periplasm), encoded by G_ODA01859__46__1 [ODA01859.1]. Rhea 28740, 28741; MetaNetX MNXR96497.
- Zinc [periplasm] → Zinc [cytoplasm]. Zinc transport in via permease (no H+), encoded by G_OCZ66796__46__1 [OCZ66796.1]. Rhea 29353, 29351; MetaNetX MNXR105280.
- Zinc [cytoplasm] + ATP [cytoplasm] + H2O [cytoplasm] → H+ [cytoplasm] + ADP [cytoplasm] + Phosphate [cytoplasm] + Zinc [periplasm]. Zinc (Zn+2) ABC transporter, efflux (periplasm) (EC 3.6.3.5), encoded by G_OCZ74983__46__1 [OCZ74983.1]. Rhea 20622, 20624; MetaNetX MNXR105277.
- Zinc [periplasm] + ATP [cytoplasm] + H2O [cytoplasm] → H+ [cytoplasm] + ADP [cytoplasm] + Phosphate [cytoplasm] + Zinc [cytoplasm]. Zinc (Zn+2) transport via ABC system (periplasm) (EC 3.6.3.5), encoded by G_OCZ81155__46__1 [OCZ81155.1] and G_OCZ81154__46__1 [OCZ81154.1] and G_OCZ81156__46__1 [OCZ81156.1]. Rhea 29796, 29798; MetaNetX MNXR105281.
- H+ [periplasm] + Zinc [cytoplasm] → H+ [cytoplasm] + Zinc [periplasm]. Zinc (Zn+2) transport out via proton antiport (periplasm), encoded by G_ODA01859__46__1 [ODA01859.1]. Rhea 28842, 28840; MetaNetX MNXR105278.
- Co2+ [periplasm] → Co2+ [cytoplasm]. Cobalt transport in via permease (no H+), encoded by G_OCZ96062__46__1 [OCZ96062.1] or G_OCZ85297__46__1 [OCZ85297.1]. Rhea 28579, 28580; MetaNetX MNXR96821.
- ATP [cytoplasm] + Co2+ [cytoplasm] + H2O [cytoplasm] → H+ [cytoplasm] + ADP [cytoplasm] + Phosphate [cytoplasm] + Co2+ [periplasm]. Cobalt (Co+2) ABC transporter (periplasm), encoded by G_OCZ74983__46__1 [OCZ74983.1]. Rhea 32782, 32779; MetaNetX MNXR96819.
- H+ [periplasm] + Co2+ [cytoplasm] → H+ [cytoplasm] + Co2+ [periplasm]. Cobalt (Co+2) transport out via proton antiport (periplasm), encoded by G_ODA01859__46__1 [ODA01859.1]. MetaNetX MNXR96820.
- Manganese [periplasm] → Manganese [cytoplasm]. Manganese transport in via permease (no H+), encoded by G_OCZ66796__46__1 [OCZ66796.1]. Rhea 28702, 28699; MetaNetX MNXR101670.
- Manganese [cytoplasm] + H+ [periplasm] → H+ [cytoplasm] + Manganese [periplasm]. Manganese (Mn+2) transport out via proton antiport (periplasm), encoded by G_ODA01859__46__1 [ODA01859.1]. MetaNetX MNXR101669.

Genes: G_OCZ70438__46__1, G_OCZ70439__46__1, G_ODA13987__46__1, G_OCZ99845__46__1, G_ODA08334__46__1, G_OCZ73460__46__1, G_ODA05754__46__1, G_OCZ63820__46__1, G_ODA00640__46__1, G_ODA08389__46__1, G_ODA08388__46__1, G_ODA00357__46__1, G_ODA00358__46__1, G_ODA00359__46__1, G_OCZ97289__46__1, G_OCZ97288__46__1, G_OCZ99788__46__1, G_OCZ97287__46__1, G_OCZ99785__46__1, G_OCZ99786__46__1, G_OCZ99787__46__1, G_OCZ71586__46__1, G_OCZ81861__46__1, G_ODA01382__46__1, G_OCZ70907__46__1, G_OCZ66131__46__1, G_OCZ93491__46__1, G_OCZ74983__46__1, G_OCZ97506__46__1, G_ODA00386__46__1, G_OCZ97269__46__1, G_OCZ93100__46__1, G_OCZ66796__46__1, G_OCZ96062__46__1, G_OCZ85297__46__1, G_OCZ75962__46__1, G_OCZ92456__46__1, G_OCZ87201__46__1, G_OCZ99841__46__1, G_OCZ86053__46__1, G_ODA00233__46__1, G_ODA01859__46__1, G_OCZ83523__46__1, G_OCZ83749__46__1, G_OCZ83747__46__1, G_OCZ83748__46__1, G_OCZ83750__46__1, G_OCZ67878__46__1, G_OCZ67877__46__1, G_OCZ67876__46__1, G_OCZ71906__46__1, G_OCZ97312__46__1, G_OCZ97313__46__1, G_ODA11770__46__1, G_OCZ78923__46__1, G_OCZ78942__46__1, G_OCZ78943__46__1, G_OCZ94859__46__1, G_OCZ81162__46__1, G_OCZ73668__46__1, G_OCZ63692__46__1, G_OCZ81155__46__1, G_OCZ81154__46__1, G_OCZ81156__46__1, G_OCZ77922__46__1

Subsystem: Inorganic Ion Transport and Metabolism